Valine, leucine and isoleucine degradation in Rubrobacter xylanophilus DSM 9941
Subsystem of KBase model GCF_000014185.1, a genome-scale metabolic model of Rubrobacter xylanophilus DSM 9941. It holds 21 reactions and 31 genes.
The model file names no subsystems; reactions are grouped by the subsystem or pathway that their identifiers have in BiGG, VMH, KEGG or MetaCyc, so a group may be only a fragment of its pathway.

1. (2S,3S)-3-hydroxy-2-methylbutanoyl-CoA:NAD+ oxidoreductase (rxn02933_c0), EC 1.1.1.178, 1.1.1.35
   NAD + 2-methyl-3-hydroxy-butyryl-CoA <=> NADH + H+ + 2-Methylacetoacetyl-CoA  (cytosol)
   Genes: RXYL_RS08950 and RXYL_RS12310 and RXYL_RS01880 and RXYL_RS10325 and RXYL_RS08830

2. acetyl-CoA:propanoyl-CoA 2-C-acetyltransferase (rxn00676_c0), EC 2.3.1.16, 2.3.1.9
   Acetyl-CoA + Propionyl-CoA <=> CoA + 2-Methylacetoacetyl-CoA  (cytosol)
   Genes: RXYL_RS12605 or (RXYL_RS11980 and RXYL_RS08055 and RXYL_RS09340 and RXYL_RS12315 and RXYL_RS08835 and RXYL_RS10320 and RXYL_RS11840)

3. (S)-3-Hydroxy-3-methylglutaryl-CoA hydro-lyase (trans-3-methylglutaconyl-CoA-forming) (rxn01504_c0), EC 4.2.1.18
   HMG-CoA <=> H2O + 3-Methylglutaconyl-CoA  (cytosol)
   Genes: RXYL_RS08955

4. 3-Methylcrotonoyl-CoA:carbon-dioxide ligase (ADP-forming) (rxn02889_c0), EC 6.4.1.4
   ATP + H2CO3 + Dimethylacryloyl-CoA <=> ADP + Phosphate + H+ + 3-Methylglutaconyl-CoA  (cytosol)
   Genes: RXYL_RS08660 or RXYL_RS08665

5. L-Isoleucine:2-oxoglutarate aminotransferase (rxn01575_c0), EC 2.6.1.42
   2-Oxoglutarate + L-Isoleucine <=> L-Glutamate + 3MOP  (cytosol)
   Genes: RXYL_RS15620

6. L-Valine:2-oxoglutarate aminotransferase (rxn00903_c0), EC 2.6.1.42, 2.6.1.6
   2-Oxoglutarate + L-Valine <=> L-Glutamate + 3-Methyl-2-oxobutanoate  (cytosol)
   Genes: RXYL_RS15620

7. L-Leucine:2-oxoglutarate aminotransferase (rxn00806_c0), EC 2.6.1.42, 2.6.1.6, 2.6.1.67
   2-Oxoglutarate + L-Leucine <=> L-Glutamate + 4MOP  (cytosol)
   Genes: RXYL_RS15620

8. L-leucine:NAD+ oxidoreductase(deaminating) (rxn00804_c0), EC 1.4.1.9
   H2O + NAD + L-Leucine <=> NADH + NH3 + H+ + 4MOP  (cytosol)
   Genes: RXYL_RS12385

9. rxn07432 (rxn07432_c0), EC 1.2.4.4
   TPP + H+ + 4MOP => CO2 + 3-Methyl-1-hydroxybutyl-TPP  (cytosol)
   Genes: RXYL_RS12445 and RXYL_RS12450

10. rxn07433 (rxn07433_c0), EC 1.2.4.4
   Lipoamide + 3-Methyl-1-hydroxybutyl-TPP <=> TPP + S-(3-Methylbutanoyl)-dihydrolipoamide-E  (cytosol)
   Genes: RXYL_RS12445 and RXYL_RS12450

11. rxn07431 (rxn07431_c0), EC 1.2.4.4
   Lipoamide + 2-Methyl-1-hydroxypropyl-TPP <=> TPP + S-(2-Methylpropionyl)-dihydrolipoamide  (cytosol)
   Genes: RXYL_RS12445 and RXYL_RS12450

12. rxn07434 (rxn07434_c0), EC 1.2.4.4
   TPP + H+ + 3MOP => CO2 + 2-Methyl-1-hydroxybutyl-TPP  (cytosol)
   Genes: RXYL_RS12445 and RXYL_RS12450

13. rxn07435 (rxn07435_c0), EC 1.2.4.4
   Lipoamide + 2-Methyl-1-hydroxybutyl-TPP <=> TPP + S-(2-Methylbutanoyl)-dihydrolipoamide-E  (cytosol)
   Genes: RXYL_RS12445 and RXYL_RS12450

14. rxn07430 (rxn07430_c0), EC 1.2.4.4
   TPP + H+ + 3-Methyl-2-oxobutanoate => CO2 + 2-Methyl-1-hydroxypropyl-TPP  (cytosol)
   Genes: RXYL_RS12445 and RXYL_RS12450

15. L-Valine:NAD+ oxidoreductase(deaminating) (rxn01045_c0), EC 1.4.1.-, 1.4.1.23, 1.4.1.9
   H2O + NAD + L-Valine <=> NADH + NH3 + H+ + 3-Methyl-2-oxobutanoate  (cytosol)
   Genes: RXYL_RS12385

16. (S)-3-Hydroxyisobutyryl-CoA hydro-lyase (rxn02949_c0), EC 4.2.1.17
   H2O + Methacrylyl-CoA <=> (S)-3-Hydroxyisobutyryl-CoA  (cytosol)
   Genes: RXYL_RS08890 and RXYL_RS09335 and RXYL_RS11740 and RXYL_RS01875 and RXYL_RS12310 and RXYL_RS11415 and RXYL_RS10310

17. (2S,3S)-3-Hydroxy-2-methylbutanoyl-CoA hydro-liase (rxn02934_c0), EC 4.2.1.17
   2-methyl-3-hydroxy-butyryl-CoA <=> H2O + Tiglyl-CoA  (cytosol)
   Genes: (RXYL_RS08890 and RXYL_RS09335 and RXYL_RS11740 and RXYL_RS01875 and RXYL_RS12310 and RXYL_RS11415 and RXYL_RS10310) or RXYL_RS10325

18. Methylmalonyl-CoA epimerase (rxn01996_c0), EC 5.1.99.1
   L-methylmalonyl-CoA <=> D-methylmalonyl-CoA  (cytosol)
   Genes: RXYL_RS06510

19. 3-Methylbutanoyl-CoA:(acceptor) 2,3-oxidoreductase (rxn02866_c0), EC 1.3.8.4, 1.3.99.10, 1.3.99.3
   FADH2 + Dimethylacryloyl-CoA => FAD + H+ + Isovaleryl-CoA  (cytosol)
   Genes: RXYL_RS08685

20. L-Alanine:3-oxopropanoate aminotransferase (rxn02925_c0), EC 2.6.1.18
   L-Alanine + 3-Oxo-2-methylpropanoate <=> Pyruvate + L-3-Amino-isobutyrate  (cytosol)
   Genes: RXYL_RS14545

21. (R)-Methylmalonyl-CoA CoA-carbonylmutase (rxn00602_c0), EC 5.4.99.2
   L-methylmalonyl-CoA <=> Succinyl-CoA  (cytosol)
   Genes: RXYL_RS06515 and RXYL_RS12455

Genes: RXYL_RS12445, RXYL_RS12450, RXYL_RS08950, RXYL_RS12310, RXYL_RS01880, RXYL_RS10325, RXYL_RS08830, RXYL_RS08955, RXYL_RS15620, RXYL_RS12385, RXYL_RS08890, RXYL_RS09335, RXYL_RS11740, RXYL_RS01875, RXYL_RS11415, RXYL_RS10310, RXYL_RS06510, RXYL_RS08685, RXYL_RS14545, RXYL_RS06515, RXYL_RS12455, RXYL_RS08660, RXYL_RS08665, RXYL_RS12605, RXYL_RS11980, RXYL_RS08055, RXYL_RS09340, RXYL_RS12315, RXYL_RS08835, RXYL_RS10320, RXYL_RS11840